SRR9206259.asm1 (Gibbons-Lab/2021_microbiome_course_data): Iron uptake and metabolism
Organism: an organism or community that the file does not name
6 reactions and 4 genes.
The model file names no subsystems; reactions are grouped by the subsystem or pathway that their identifiers have in BiGG, VMH, KEGG or MetaCyc, so a group may be only a fragment of its pathway.

- ATP [cytosol] + Fe(III)dicitrate [periplasm] + H2O [cytosol] → ADP [cytosol] + Fe(III)dicitrate [cytosol] + H+ [cytosol] + Phosphate [cytosol]. Iron transport from ferric dicitrate via ABC system  periplasm, encoded by k141_19_45 or (k141_64_354 and k141_64_355).
- 2 Citrate + Iron (Fe3+) ⇌ Fe(III)dicitrate in the cytosol. Ferric dicitrate chelation, spontaneous (no gene).
- Ferrypyoverdine P putida KT2440 specific [extracellular space] + H+ [periplasm] → Ferrypyoverdine P putida KT2440 specific [periplasm] + H+ [cytosol]. Ferrypioverdine  Pputida specific  Ton dependent transport, no gene assigned.
- 2 Ferrypyoverdine P putida KT2440 specific + Reduced pyrroloquinoline-quinone ⇌ 2 Fe2+ + 2 H+ + Pyrroloquinoline-quinone + 2 Pyoverdine P putida specific in the periplasm. Ferrypyoverdine  dissociation reduction  Pputida specific, no gene assigned.
- ATP [cytosol] + H2O [cytosol] + Pyoverdine P putida specific [periplasm] → ADP [cytosol] + H+ [cytosol] + Phosphate [cytosol] + Pyoverdine P putida specific [extracellular space]. Pyoverdine export system, encoded by k141_40_183.
- Iron (Fe3+) + Pyoverdine P putida specific ⇌ Ferrypyoverdine P putida KT2440 specific in the extracellular space. Ferripyoverdine complex formation  P putida KT2440 specific, spontaneous (no gene).